Nucleotide interconversion in Streptococcus pneumoniae GA47628
Subsystem of AGORA2 Streptococcus pneumoniae GA47628, a genome-scale metabolic model of Streptococcus pneumoniae GA47628, version 2.01. It holds 53 reactions and 24 genes.

reaction | equation | compartment | EC | gene rule | PMID
ADK1: Adenylate Kinase | AMP + ATP ⇌ 2 ADP | cytosol | 2.7.4.3 | 760843.3.243_17.peg | -
ADK2: adenylate kinase (Inorganic triphosphate) | AMP + triphosphate(5-) ⇌ ADP + Diphosphate | cytosol | 2.7.4.3 | CN60_RS04345 | -
ADK3: Adentylate Kinase (GTP) | AMP + GTP ⇌ ADP + GDP | cytosol | 2.7.4.10, 2.7.4.4 | 760843.3.243_17.peg | -
ADNCYC: Adenylate Cyclase | ATP → 3,5-cyclic AMP(1-) + Diphosphate | cytosol | 4.6.1.1 | CN60_RS08410 or CN60_RS08410 | -
ADPRDP: ADPribose Diphosphatase | ADPribose + H2O → AMP + 2 H+ + alpha-D-Ribose 5-phosphate | cytosol | 3.6.1.13 | CN60_RS07770 | -
BPNT: 3, 5-Bisphosphate Nucleotidase | H2O + adenosine 3,5-bismonophosphate(4-) → AMP + phosphate | cytosol | 3.1.3.7, 3.1.3.97 | - | -
CYTDK1: ATPcytidine 5-Phosphotransferase | ATP + Cytidine → ADP + CMP + H+ | cytosol | 2.7.1.213, 2.7.1.48 | CN60_RS08745 | -
CYTDK2: cytidine kinase (GTP) | Cytidine + GTP → CMP + GDP + H+ | cytosol | 2.7.1.213, 2.7.1.48 | CN60_RS08745 | -
CYTK1: Cytidylate Kinase (CMP) | ATP + CMP ⇌ ADP + CDP | cytosol | 2.7.4.14, 2.7.4.25 | CN60_RS10375 | -
ADK5: adenylate kinase (CTP) | AMP + CTP ⇌ ADP + CDP | cytosol | - | 760843.3.243_17.peg | -
NDPK3: Nucleoside-Diphosphate Kinase (ATP:CDP) | ATP + CDP ⇌ ADP + CTP | cytosol | 2.7.4.6 | CN60_RS12230 | -
RNTR3: ribonucleoside-triphosphate reductase (CTP) | CTP + Reduced thioredoxin → dCTP + H2O + Oxidized thioredoxin | cytosol | 1.17.4.2 | CN60_RS04210 | -
ADK8: adenylate kinase (dCTP) | AMP + dCTP ⇌ ADP + dCDP | cytosol | - | 760843.3.243_17.peg | -
CYTK2: Cytidylate Kinase (dCMP) | ATP + dCMP ⇌ ADP + dCDP | cytosol | 2.7.4.13, 2.7.4.14, 2.7.4.25 | CN60_RS10375 | -
NDPK7: Nucleoside-Diphosphate Kinase (ATP:dCDP) | ATP + dCDP ⇌ ADP + dCTP | cytosol | 2.7.4.6 | CN60_RS12230 | -
RNDR3: Ribonucleoside-Diphosphate Reductase (CDP) | CDP + Reduced thioredoxin → dCDP + H2O + Oxidized thioredoxin | cytosol | 1.17.4.1 | CN60_RS08620 and CN60_RS08615 and CN60_RS03995 | -
DGK1: Deoxyguanylate Kinase (dGMP:ATP) | ATP + dGMP ⇌ ADP + dGDP | cytosol | 2.7.4.12, 2.7.4.13, 2.7.4.8 | CN60_RS11040 | -
ADK9: adenylate kinase (dGTP) | AMP + dGTP ⇌ ADP + dGDP | cytosol | - | 760843.3.243_17.peg | -
NDPK5: Nucleoside-Diphosphate Kinase (ATP:dGDP) | ATP + dGDP ⇌ ADP + dGTP | cytosol | 2.7.4.6 | CN60_RS12230 | -
DURIK1: Deoxyuridine Kinase (ATP:Deoxyuridine) | ATP + Deoxyuridine → ADP + dUMP + H+ | cytosol | 2.7.1.145, 2.7.1.21 | CN60_RS08070 | -
TMDS: Thymidylate Synthase | dUMP + 5,10-Methylenetetrahydrofolate → 7,8-Dihydrofolate + dTMP | cytosol | 2.1.1.45 | 760843.3.657_20.peg | -
DTMPK: DTMP Kinase | ATP + dTMP → ADP + dTDP | cytosol | 2.7.4.12, 2.7.4.13, 2.7.4.9 | CN60_RS07515 | -
ADK10: adenylate kinase (dTTP) | AMP + dTTP ⇌ ADP + dTDP | cytosol | - | 760843.3.243_17.peg | -
NDPK4: Nucleoside-Diphosphate Kinase (ATP:dTDP) | ATP + dTDP ⇌ ADP + dTTP | cytosol | 2.7.4.6 | CN60_RS12230 | -
DURIPP: Deoxyuridine Phosphorylase | Deoxyuridine + phosphate ⇌ 2-Deoxy-D-ribose 1-phosphate + uracil | cytosol | 2.4.2.1, 2.4.2.2, 2.4.2.3, 2.4.2.4 | (CN60_RS07025 or CN60_RS07005) or CN60_RS07055 | -
NDPK1: Nucleoside-Diphosphate Kinase (ATP:GDP) | ATP + GDP ⇌ ADP + GTP | cytosol | 2.7.4.6 | CN60_RS12230 | -
NDPK2: Nucleoside-Diphosphate Kinase (ATP:UDP) | ATP + UDP ⇌ ADP + UTP | cytosol | 2.7.4.6 | 760843.3.1859_16.peg | -
CTPS1: CTP Synthase (NH3) | ATP + Ammonium + UTP → ADP + CTP + 2 H+ + phosphate | cytosol | 6.3.4.2 | CN60_RS05540 | -
CYTDK4: UTPcytidine 5-phosphotransferase | Cytidine + UTP → CMP + H+ + UDP | cytosol | 2.7.1.48 | CN60_RS08745 | -
RNTR4: ribonucleoside-triphosphate reductase (UTP) | Reduced thioredoxin + UTP → dUTP + H2O + Oxidized thioredoxin | cytosol | 1.17.4.2 | CN60_RS04210 | -
ADK11: adenylate kinase (dUTP) | AMP + dUTP ⇌ ADP + dUDP | cytosol | - | 760843.3.243_17.peg | -
NDPK6: Nucleoside-Diphosphate Kinase (ATP:dUDP) | ATP + dUDP ⇌ ADP + dUTP | cytosol | 2.7.4.6 | CN60_RS12230 | -
UTPATPT: Uridine triphosphate:AMP phosphotransferase | AMP + UTP ⇌ ADP + UDP | cytosol | 2.7.4.10 | 760843.3.243_17.peg | -
PUNP1: Purine-Nucleoside Phosphorylase (Adenosine) | Adenosine + phosphate ⇌ Adenine + alpha-D-Ribose 1-phosphate | cytosol | 2.4.2.1 | CN60_RS07025 or CN60_RS07005 | -
PUNP7: Purine-Nucleoside Phosphorylase (Xanthosine) | phosphate + xanthosine ⇌ alpha-D-Ribose 1-phosphate + Xanthine | cytosol | 2.4.2.-, 2.4.2.1 | CN60_RS07005 or CN60_RS07025 | -
RNDR1: Ribonucleoside-Diphosphate Reductase (ADP) | ADP + Reduced thioredoxin → dADP + H2O + Oxidized thioredoxin | cytosol | 1.17.4.1 | CN60_RS03995 and CN60_RS08620 and CN60_RS08615 | -
ADK7: adenylate kinase (dATP) | AMP + dATP ⇌ ADP + dADP | cytosol | - | 760843.3.243_17.peg | -
GK2: guanylate kinase (GMPdATP) | dATP + GMP ⇌ dADP + GDP | cytosol | 2.7.4.8 | CN60_RS11040 | -
NDPK8: Nucleoside-Diphosphate Kinase (ATP:dADP) | ATP + dADP ⇌ ADP + dATP | cytosol | 2.7.4.6 | CN60_RS12230 | -
r0345: ATP:AMP Phosphotransferase Ec:2.7.4.11 | ATP + dAMP(2-) ⇌ ADP + dADP | cytosol | 2.7.4.11 | CN60_RS04345 | -
RNDR2: Ribonucleoside-Diphosphate Reductase (GDP) | GDP + Reduced thioredoxin → dGDP + H2O + Oxidized thioredoxin | cytosol | 1.17.4.1 | CN60_RS08620 and CN60_RS08615 and CN60_RS03995 | -
RNDR4: Ribonucleoside-Diphosphate Reductase (UDP) | Reduced thioredoxin + UDP → dUDP + H2O + Oxidized thioredoxin | cytosol | 1.17.4.1 | CN60_RS03995 and CN60_RS08620 and CN60_RS08615 | -
RNTR1: ribonucleoside-triphosphate reductase (ATP) | ATP + Reduced thioredoxin → dATP + H2O + Oxidized thioredoxin | cytosol | 1.17.4.2 | CN60_RS04210 | -
RNTR2: ribonucleoside-triphosphate reductase (GTP) | GTP + Reduced thioredoxin → dGTP + H2O + Oxidized thioredoxin | cytosol | 1.17.4.2 | CN60_RS04210 | -
TMDK1: Thymidine Kinase (ATP:Thymidine) | ATP + Thymidine → ADP + dTMP + H+ | cytosol | 2.7.1.145, 2.7.1.21 | CN60_RS08070 | -
UMPK: UMP Kinase | ATP + UMP ⇌ ADP + UDP | cytosol | 2.7.4.14, 2.7.4.22, 2.7.4.4 | - | -
ADSS: Adenylosuccinate Synthase | L-aspartate + GTP + IMP → N6-(1,2-Dicarboxyethyl)-AMP + GDP + 2 H+ + phosphate | cytosol | 6.3.4.4 | 760843.3.24.peg | -
CYTDK3: ITPcytidine 5-phosphotransferase | Cytidine + ITP(3-) → CMP + H+ + IDP(3-) | cytosol | 2.7.4.14 | CN60_RS10375 | -
NDPK9: Nucleoside-Diphosphate Kinase (ATP:IDP) | ATP + IDP(3-) ⇌ ADP + ITP(3-) | cytosol | 2.7.4.6 | CN60_RS12230 | -
GK1: Guanylate Kinase (GMP:ATP) | ATP + GMP ⇌ ADP + GDP | cytosol | 2.7.4.8 | CN60_RS11040 | -
GMPR: GMP Reductase | GMP + 2 H+ + NADPH → IMP + NADP+ + Ammonium | cytosol | 1.7.1.7 | 760843.3.1191.peg | -
IMPD: IMP Dehydrogenase | H2O + IMP + NAD+ → H+ + NADH + Xanthosine 5-phosphate | cytosol | 1.1.1.205 | 760843.3.1339_19.peg | -
GMPS2: GMP Synthase | ATP + L-glutamine + H2O + Xanthosine 5-phosphate → AMP + L-glutamate + GMP + 2 H+ + Diphosphate | cytosol | 6.3.5.2 | 760843.3.2138_17.peg | -